Metabolic pathways - Subtercola sp. PAMC28395 (part 4 of 6)
KEGG pathway subt01100
Organism: Subtercola sp. PAMC28395 (Prokaryotes > Bacteria > Actinomycetota > Subtercola)
Derived from the reference map by orthology, which does not show that the pathway is active here.

[Further reactions]
  Propanoyl-CoA <=> (S)-Methylmalonyl-CoA. ATP + Propanoyl-CoA + HCO3- <=> ADP + Orthophosphate + (S)-Methylmalonyl-CoA (R01859, EC 6.4.1.3). Catalysed by acetyl-CoA/propionyl-CoA/long-chain acyl-CoA carboxylase, biotin carboxylase, biotin carboxyl carrier protein: KPL76_06565; propionyl-CoA/long-chain acyl-CoA carboxylase carboxyl transferase subunit: KPL76_06600.
  Catechol <=> 2-Hydroxymuconate semialdehyde. Catechol + Oxygen <=> 2-Hydroxymuconate semialdehyde (R00816, EC 1.13.11.2). Catalysed by catechol 2,3-dioxygenase: KPL76_05370.
  4-Methylcatechol <=> 2-Hydroxy-5-methyl-cis,cis-muconic semialdehyde. 4-Methylcatechol + Oxygen <=> 2-Hydroxy-5-methyl-cis,cis-muconic semialdehyde (R05295, EC 1.13.11.2). Catalysed by catechol 2,3-dioxygenase: KPL76_05370.
  OPC8-CoA <=> trans-2-Enoyl-OPC8-CoA. OPC8-CoA + FAD <=> trans-2-Enoyl-OPC8-CoA + FADH2 (R07888, EC 1.3.3.6). Catalysed by acyl-CoA oxidase: KPL76_02285.
  3-Oxo-OPC8-CoA <=> OPC6-CoA. OPC6-CoA + Acetyl-CoA <=> CoA + 3-Oxo-OPC8-CoA (R07891, EC 2.3.1.16). Catalysed by acetyl-CoA acyltransferase: KPL76_03625, KPL76_11840.
  OPC6-CoA <=> trans-2-Enoyl-OPC6-CoA. OPC6-CoA + FAD <=> trans-2-Enoyl-OPC6-CoA + FADH2 (R07892, EC 1.3.3.6). Catalysed by acyl-CoA oxidase: KPL76_02285.
  3-Oxo-OPC6-CoA <=> OPC4-CoA. OPC4-CoA + Acetyl-CoA <=> CoA + 3-Oxo-OPC6-CoA (R07895, EC 2.3.1.16). Catalysed by acetyl-CoA acyltransferase: KPL76_03625, KPL76_11840.
  OPC4-CoA <=> trans-2-Enoyl-OPC4-CoA. OPC4-CoA + FAD <=> trans-2-Enoyl-OPC4-CoA + FADH2 (R07896, EC 1.3.3.6). Catalysed by acyl-CoA oxidase: KPL76_02285.
  3-Oxo-OPC4-CoA <=> (+)-7-Isojasmonic acid CoA. (+)-7-Isojasmonic acid CoA + Acetyl-CoA <=> CoA + 3-Oxo-OPC4-CoA (R07899, EC 2.3.1.16). Catalysed by acetyl-CoA acyltransferase: KPL76_03625, KPL76_11840.
  Dolichyl phosphate <=> Dolichyl beta-D-glucosyl phosphate. UDP-glucose + Dolichyl phosphate <=> UDP + Dolichyl beta-D-glucosyl phosphate (R01005, EC 2.4.1.117). Catalysed by dolichyl-phosphate beta-glucosyltransferase: KPL76_02530.
  2-Oxoglutarate <=> L-Glutamate. L-Glutamate + NADP+ + H2O <=> 2-Oxoglutarate + Ammonia + NADPH + H+ (R00248, EC 1.4.1.13). Catalysed by glutamate synthase (NADPH) large chain: gltB (KPL76_11360); glutamate synthase (NADPH) small chain: KPL76_11355.
  D-Erythrose 4-phosphate + Glycerone phosphate <=> Sedoheptulose 1,7-bisphosphate. Sedoheptulose 1,7-bisphosphate <=> Glycerone phosphate + D-Erythrose 4-phosphate (R01829, EC 4.1.2.13). Catalysed by fructose-bisphosphate aldolase, class II: fbaA.
  Dolichyl phosphate D-mannose + [Protein]-L-serine <=> (Man)1 (Ser/Thr)1. Dolichyl phosphate D-mannose + [Protein]-L-serine <=> Dolichyl phosphate + G13027 (R07620, EC 2.4.1.109). Catalysed by dolichyl-phosphate-mannose-protein mannosyltransferase: KPL76_09350, KPL76_14225.
  5-Aminopentanoate <=> 5-Oxopentanoate. 5-Aminopentanoate + 2-Oxoglutarate <=> 5-Oxopentanoate + L-Glutamate (R02274, EC 2.6.1.48). Catalysed by 4-aminobutyrate aminotransferase / (S)-3-amino-2-methylpropionate transaminase / 5-aminovalerate transaminase: KPL76_02215, gabT.
  5-Oxopentanoate <=> Glutarate. 5-Oxopentanoate + NAD+ + H2O <=> Glutarate + NADH + H+ (R02401, EC 1.2.1.20). Catalysed by succinate-semialdehyde dehydrogenase / glutarate-semialdehyde dehydrogenase: KPL76_01470, KPL76_03115, KPL76_03165, KPL76_03760, KPL76_03900.
  Glutaryl-CoA <=> Crotonoyl-CoA. Glutaryl-CoA + Electron-transferring flavoprotein <=> Crotonoyl-CoA + Reduced electron-transferring flavoprotein + CO2 (R02488, EC 1.3.8.6). Catalysed by glutaryl-CoA dehydrogenase: KPL76_01580, KPL76_03095, KPL76_06775.
  L-2-Aminoadipate <=> 2-Oxoadipate. L-2-Aminoadipate + 2-Oxoglutarate <=> 2-Oxoadipate + L-Glutamate (R01939, EC 2.6.1.39). Catalysed by 2-aminoadipate transaminase: KPL76_04555.
  D-Glycerate <=> 2-Phospho-D-glycerate. D-Glycerate + ATP <=> 2-Phospho-D-glycerate + ADP (R08572, EC 2.7.1.165). Catalysed by glycerate 2-kinase: KPL76_05540.
  2-Phosphoglycolate <=> Glycolate. 2-Phosphoglycolate + H2O <=> Glycolate + Orthophosphate (R01334, EC 3.1.3.18). Catalysed by phosphoglycolate phosphatase: KPL76_04735.
  Glycolate + Oxygen <=> Glyoxylate + Hydrogen peroxide (R00475, EC 1.1.3.15). Catalysed by glycolate dehydrogenase FAD-linked subunit: KPL76_12340.
  Glyoxylate + L-Glutamate <=> 2-Oxoglutarate + Glycine. Glycine + 2-Oxoglutarate <=> Glyoxylate + L-Glutamate (R00372, EC 2.6.1.-). Catalysed by 2-aminoadipate transaminase: KPL76_04555.
  Glyoxylate <=> Glycine. L-Alanine + Glyoxylate <=> Pyruvate + Glycine (R00369, EC 2.6.1.-). Catalysed by 2-aminoadipate transaminase: KPL76_04555.
  Malonyl-[acp] methyl ester <=> 3-Ketoglutaryl-[acp] methyl ester. Malonyl-[acp] methyl ester + Malonyl-[acyl-carrier protein] <=> 3-Ketoglutaryl-[acp] methyl ester + CO2 + Acyl-carrier protein (R10115, EC 2.3.1.179). Catalysed by 3-oxoacyl-[acyl-carrier-protein] synthase II: KPL76_12135.
  3-Ketoglutaryl-[acp] methyl ester <=> 3-Hydroxyglutaryl-[acp] methyl ester. 3-Ketoglutaryl-[acp] methyl ester + NADPH + H+ <=> 3-Hydroxyglutaryl-[acp] methyl ester + NADP+ (R10116, EC 1.1.1.100). Catalysed by 3-oxoacyl-[acyl-carrier protein] reductase: fabG.
  Glutaryl-[acp] methyl ester <=> 3-Ketopimeloyl-[acp] methyl ester. Glutaryl-[acp] methyl ester + Malonyl-[acyl-carrier protein] <=> 3-Ketopimeloyl-[acp] methyl ester + CO2 + Acyl-carrier protein (R10119, EC 2.3.1.179). Catalysed by 3-oxoacyl-[acyl-carrier-protein] synthase II: KPL76_12135.
  3-Ketopimeloyl-[acp] methyl ester <=> 3-Hydroxypimeloyl-[acp] methyl ester. 3-Ketopimeloyl-[acp] methyl ester + NADPH + H+ <=> 3-Hydroxypimeloyl-[acp] methyl ester + NADP+ (R10120, EC 1.1.1.100). Catalysed by 3-oxoacyl-[acyl-carrier protein] reductase: fabG.
  Uridine <=> alpha-D-Ribose 1-phosphate. Uridine + Orthophosphate <=> Uracil + alpha-D-Ribose 1-phosphate (R01876, EC 2.4.2.3). Catalysed by uridine phosphorylase: KPL76_07870.
  4-Amino-5-hydroxymethyl-2-methylpyrimidine diphosphate + 2-(2-Carboxy-4-methylthiazol-5-yl)ethyl phosphate <=> Thiamin monophosphate. 4-Amino-5-hydroxymethyl-2-methylpyrimidine diphosphate + 2-(2-Carboxy-4-methylthiazol-5-yl)ethyl phosphate <=> Thiamin monophosphate + Diphosphate + CO2 (R10712, EC 2.5.1.3). Catalysed by thiamine-phosphate pyrophosphorylase: thiE (KPL76_13380).
  Thiamin monophosphate <=> Thiamin diphosphate. ATP + Thiamin monophosphate <=> ADP + Thiamin diphosphate (R00617, EC 2.7.4.16). Catalysed by thiamine-monophosphate kinase: KPL76_08010.
  2-Methoxy-6-all-trans-polyprenyl-1,4-benzoquinol <=> 5-Methoxy-2-methyl-3-(all-trans-polyprenyl)benzene-1,4-diol. S-Adenosyl-L-methionine + 2-Methoxy-6-all-trans-polyprenyl-1,4-benzoquinol <=> S-Adenosyl-L-homocysteine + 5-Methoxy-2-methyl-3-(all-trans-polyprenyl)benzene-1,4-diol (R09737, EC 2.1.1.201). Catalysed by demethylmenaquinone methyltransferase / 2-methoxy-6-polyprenyl-1,4-benzoquinol methylase: ubiE.
  UDP-glucose <=> UDP-glucuronate. UDP-glucose + H2O + 2 NAD+ <=> UDP-glucuronate + 2 NADH + 2 H+ (R00286, EC 1.1.1.22). Catalysed by UDPglucose 6-dehydrogenase: KPL76_05870.
  Xylitol <=> D-Xylulose. Xylitol + NAD+ <=> D-Xylulose + NADH + H+ (R01896, EC 1.1.1.14). Catalysed by L-iditol 2-dehydrogenase: KPL76_01620, KPL76_03835, KPL76_07710.
  D-Xylulose <=> D-Xylulose 5-phosphate. ATP + D-Xylulose <=> ADP + D-Xylulose 5-phosphate (R01639, EC 2.7.1.17). Catalysed by xylulokinase: KPL76_01670, KPL76_05595.
  trans-Cinnamate <=> cis-3-(3-Carboxyethenyl)-3,5-cyclohexadiene-1,2-diol. trans-Cinnamate + Oxygen + NADH + H+ <=> cis-3-(3-Carboxyethenyl)-3,5-cyclohexadiene-1,2-diol + NAD+ (R06783, EC 1.14.12.19). Catalysed by 3-phenylpropionate/trans-cinnamate dioxygenase ferredoxin reductase component: KPL76_03430; 3-phenylpropionate/trans-cinnamate dioxygenase ferredoxin component: KPL76_11085.
  (3S)-3-Hydroxyadipyl-CoA <=> 3-Oxoadipyl-CoA. (3S)-3-Hydroxyadipyl-CoA + NAD+ <=> 3-Oxoadipyl-CoA + NADH + H+ (R06941, EC 1.1.1.157, 1.1.1.35). Catalysed by 3-hydroxyacyl-CoA dehydrogenase: KPL76_00420; 3-hydroxybutyryl-CoA dehydrogenase: KPL76_00420, KPL76_03105.
  3-Oxoadipyl-CoA <=> Succinyl-CoA. Succinyl-CoA + Acetyl-CoA <=> CoA + 3-Oxoadipyl-CoA (R00829, EC 2.3.1.16). Catalysed by acetyl-CoA acyltransferase: KPL76_03625, KPL76_11840.
  3-Hydroxy-L-kynurenine <=> 3-Hydroxyanthranilate. 3-Hydroxy-L-kynurenine + H2O <=> 3-Hydroxyanthranilate + L-Alanine (R02668, EC 3.7.1.3). Catalysed by kynureninase: KPL76_07810.
  L-Leucine <=> 4-Methyl-2-oxopentanoate. L-Leucine + 2-Oxoglutarate <=> 4-Methyl-2-oxopentanoate + L-Glutamate (R01090, EC 2.6.1.42). Catalysed by branched-chain amino acid aminotransferase: KPL76_07050.
  4-Methyl-2-oxopentanoate + Thiamin diphosphate <=> 3-Methyl-1-hydroxybutyl-ThPP + CO2 (R07601, EC 1.2.4.4). Catalysed by 2-oxoisovalerate dehydrogenase E1 component subunit alpha: KPL76_04440; 2-oxoisovalerate dehydrogenase E1 component subunit beta: KPL76_04435; 2-oxoisovalerate dehydrogenase E1 component: KPL76_03885.
  3-Methyl-1-hydroxybutyl-ThPP + Enzyme N6-(lipoyl)lysine <=> [Dihydrolipoyllysine-residue (2-methylpropanoyl)transferase] S-(3-methylbutanoyl)dihydrolipoyllysine + Thiamin diphosphate (R07602, EC 1.2.4.4). Catalysed by 2-oxoisovalerate dehydrogenase E1 component subunit alpha: KPL76_04440; 2-oxoisovalerate dehydrogenase E1 component subunit beta: KPL76_04435; 2-oxoisovalerate dehydrogenase E1 component: KPL76_03885.
  [Dihydrolipoyllysine-residue (2-methylpropanoyl)transferase] S-(3-methylbutanoyl)dihydrolipoyllysine <=> 3-Methylbutanoyl-CoA + Enzyme N6-(dihydrolipoyl)lysine. 3-Methylbutanoyl-CoA + Enzyme N6-(dihydrolipoyl)lysine <=> CoA + [Dihydrolipoyllysine-residue (2-methylpropanoyl)transferase] S-(3-methylbutanoyl)dihydrolipoyllysine (R04097, EC 2.3.1.168). Catalysed by 2-oxoisovalerate dehydrogenase E2 component (dihydrolipoyl transacylase): KPL76_04430.
  Oxaloacetate <=> L-Aspartate. L-Aspartate + 2-Oxoglutarate <=> Oxaloacetate + L-Glutamate (R00355, EC 2.6.1.1). Catalysed by aspartate aminotransferase: KPL76_02440.
  (6Z,9Z,12Z,15Z,18Z,21Z)-Tetracosahexaenoyl-CoA => (2E,6Z,9Z,12Z,15Z,18Z,21Z)-Tetracosaheptaenoyl-CoA. (6Z,9Z,12Z,15Z,18Z,21Z)-Tetracosahexaenoyl-CoA + Oxygen <=> (2E,6Z,9Z,12Z,15Z,18Z,21Z)-Tetracosaheptaenoyl-CoA + Hydrogen peroxide (R07934, EC 1.3.3.6). Catalysed by acyl-CoA oxidase: KPL76_02285.
  (6Z,9Z,12Z,15Z,18Z)-Tetracosapentaenoyl-CoA => (2E,6Z,9Z,12Z,15Z,18Z)-Tetracosahexaenoyl-CoA. (6Z,9Z,12Z,15Z,18Z)-Tetracosapentaenoyl-CoA + Oxygen <=> (2E,6Z,9Z,12Z,15Z,18Z)-Tetracosahexaenoyl-CoA + Hydrogen peroxide (R07950, EC 1.3.3.6). Catalysed by acyl-CoA oxidase: KPL76_02285.
  Anthraniloyl-CoA <=> 2-Methylquinolin-4-ol. Anthraniloyl-CoA + 2 Malonyl-CoA <=> 2-Methylquinolin-4-ol + 3 CO2 + 3 CoA (R12049, EC 2.3.1.-). Catalysed by acyl carrier protein: KPL76_12130.
  Indoleglycerol phosphate <=> Indole. Indoleglycerol phosphate <=> Indole + D-Glyceraldehyde 3-phosphate (R02340, EC 4.2.1.20). Catalysed by tryptophan synthase alpha chain: trpA; tryptophan synthase beta chain: trpB.
  Acetate <=> Acetyl-CoA. ATP + Acetate + CoA <=> AMP + Diphosphate + Acetyl-CoA (R00235, EC 6.2.1.1). Catalysed by acetyl-CoA synthetase: acs (KPL76_01140), KPL76_01495, acs (KPL76_05120), acs (KPL76_06035).
  2-Oxo-3-hydroxy-4-phosphobutanoate <=> O-Phospho-4-hydroxy-L-threonine. O-Phospho-4-hydroxy-L-threonine + 2-Oxoglutarate <=> 2-Oxo-3-hydroxy-4-phosphobutanoate + L-Glutamate (R05085, EC 2.6.1.52). Catalysed by phosphoserine aminotransferase: KPL76_00150.
  Pyridoxine phosphate <=> Pyridoxal phosphate. Pyridoxine phosphate + Oxygen <=> Hydrogen peroxide + Pyridoxal phosphate (R00278, EC 1.4.3.5). Catalysed by pyridoxamine 5'-phosphate oxidase: KPL76_08280, pdxH (KPL76_12670).
  Thiamin monophosphate <=> Thiamine. Thiamin monophosphate + H2O <=> Thiamine + Orthophosphate (R02135, EC 3.1.3.1, 3.1.3.100). Catalysed by alkaline phosphatase: phoA; ribosome biogenesis GTPase / thiamine phosphate phosphatase: rsgA (KPL76_13100).
  2-trans,6-trans-Farnesal <=> Farnesoic acid. 2-trans,6-trans-Farnesal + NAD+ + H2O <=> Farnesoic acid + NADH + H+ (R08146, EC 1.2.1.3). Catalysed by aldehyde dehydrogenase (NAD+): KPL76_03440, KPL76_07740, KPL76_12355.
  L-Threonine <=> 2-Oxobutanoate. L-Threonine <=> 2-Oxobutanoate + Ammonia (R00996, EC 4.3.1.19). Catalysed by threonine dehydratase: KPL76_13835.
  L-Serine <=> O-Acetyl-L-serine. L-Serine + Acetyl-CoA <=> O-Acetyl-L-serine + CoA (R00586, EC 2.3.1.30). Catalysed by serine O-acetyltransferase: cysE (KPL76_13115).
  Very-long-chain acyl-CoA <=> Very-long-chain alpha-carboxyacyl-CoA. ATP + Very-long-chain acyl-CoA + HCO3- <=> ADP + Orthophosphate + Very-long-chain alpha-carboxyacyl-CoA (R13256, EC 6.4.1.-). Catalysed by acetyl-CoA/propionyl-CoA/long-chain acyl-CoA carboxylase, biotin carboxylase, biotin carboxyl carrier protein: KPL76_06565; propionyl-CoA/long-chain acyl-CoA carboxylase carboxyl transferase subunit: KPL76_06600.
  3-Sulfopyruvate <=> Sulfoacetaldehyde. 3-Sulfopyruvate <=> Sulfoacetaldehyde + CO2 (R05774, EC 4.1.1.79). Catalysed by sulfopyruvate decarboxylase subunit beta: KPL76_11655.
  L-Arginine <=> L-Ornithine + Urea. L-Arginine + H2O <=> L-Ornithine + Urea (R00551, EC 3.5.3.1). Catalysed by arginase: KPL76_12960.
  Propanoyl-CoA <=> Propenoyl-CoA. Propanoyl-CoA + Oxygen <=> Propenoyl-CoA + Hydrogen peroxide (R12356, EC 1.3.3.6). Catalysed by acyl-CoA oxidase: KPL76_02285.
  3-Oxopropanoate <=> Acetyl-CoA. 3-Oxopropanoate + CoA + NAD+ <=> Acetyl-CoA + CO2 + NADH + H+ (R00705, EC 1.2.1.18, 1.2.1.27). Catalysed by malonate-semialdehyde dehydrogenase (acetylating) / methylmalonate-semialdehyde dehydrogenase: KPL76_01640, KPL76_13715.
  3-Oxopropanoate <=> Acetyl-CoA. 3-Oxopropanoate + CoA + NADP+ <=> Acetyl-CoA + CO2 + NADPH + H+ (R00706, EC 1.2.1.18). Catalysed by malonate-semialdehyde dehydrogenase (acetylating) / methylmalonate-semialdehyde dehydrogenase: KPL76_01640, KPL76_13715.
  Ascorbate <=> L-Ascorbate 6-phosphate. Protein N(pi)-phospho-L-histidine + Ascorbate <=> Protein histidine + L-Ascorbate 6-phosphate (R07671, EC 2.7.1.194). Catalysed by ascorbate PTS system EIIA or EIIAB component: KPL76_06525; ascorbate PTS system EIIB component: KPL76_06530.
  L-Ribulose 5-phosphate <=> D-Xylulose 5-phosphate (R05850, EC 5.1.3.4). Catalysed by L-ribulose-5-phosphate 4-epimerase: KPL76_05560.
  Acetoacetate <=> (R)-3-Hydroxybutanoate. (R)-3-Hydroxybutanoate + NAD+ <=> Acetoacetate + NADH + H+ (R01361, EC 1.1.1.30). Catalysed by 3-hydroxybutyrate dehydrogenase: KPL76_07765.
  L-Serine <=> Pyruvate. L-Serine <=> Pyruvate + Ammonia (R00220, EC 4.3.1.17, 4.3.1.19). Catalysed by L-serine dehydratase: KPL76_14355; threonine dehydratase: KPL76_13835.
  3-Aminopropanal <=> beta-Alanine. 3-Aminopropanal + NAD+ + H2O <=> beta-Alanine + NADH + H+ (R00904, EC 1.2.1.3). Catalysed by aldehyde dehydrogenase (NAD+): KPL76_03440, KPL76_07740, KPL76_12355.
  L-Glutamate + L-Cysteine <=> gamma-L-Glutamyl-L-cysteine. ATP + L-Glutamate + L-Cysteine <=> ADP + Orthophosphate + gamma-L-Glutamyl-L-cysteine (R00894, EC 6.3.2.2). Catalysed by glutamate---cysteine ligase / carboxylate-amine ligase: KPL76_08490.
  UDP-N-acetyl-alpha-D-glucosamine <=> UDP-N-acetyl-2-amino-2-deoxy-D-glucuronate. UDP-N-acetyl-alpha-D-glucosamine + 2 NAD+ + H2O <=> UDP-N-acetyl-2-amino-2-deoxy-D-glucuronate + 2 NADH + 2 H+ (R00421, EC 1.1.1.136). Catalysed by UDP-N-acetyl-D-glucosamine dehydrogenase: KPL76_11780.
  Decaprenol phosphate + UDP-N-acetyl-D-glucosamine <=> GlcNAc-pyrophosphoryldecaprenol. UDP-N-acetyl-D-glucosamine + Decaprenol phosphate <=> UMP + GlcNAc-pyrophosphoryldecaprenol (R12075, EC 2.7.8.35). Catalysed by UDP-GlcNAc:undecaprenyl-phosphate/decaprenyl-phosphate GlcNAc-1-phosphate transferase: KPL76_12735.
  GlcNAc-pyrophosphoryldecaprenol + dTDP-L-rhamnose <=> Rhamnosyl-N-acetyl-glucosaminyl-decaprenyl diphosphate. dTDP-L-rhamnose + GlcNAc-pyrophosphoryldecaprenol <=> dTDP + Rhamnosyl-N-acetyl-glucosaminyl-decaprenyl diphosphate (R12077, EC 2.4.1.289). Catalysed by N-acetylglucosaminyl-diphospho-decaprenol L-rhamnosyltransferase: KPL76_06705.
  GDP-mannose <=> GDP-4-dehydro-6-deoxy-D-mannose. GDP-mannose <=> GDP-4-dehydro-6-deoxy-D-mannose + H2O (R00888, EC 4.2.1.47). Catalysed by GDPmannose 4,6-dehydratase: KPL76_06715, KPL76_06720.
  1D-myo-Inositol 3-phosphate <=> myo-Inositol. 1D-myo-Inositol 3-phosphate + H2O <=> myo-Inositol + Orthophosphate (R01187, EC 3.1.3.25). Catalysed by myo-inositol-1(or 4)-monophosphatase: KPL76_02580.
  N4-Acetylaminobutanal <=> 4-Acetamidobutanoate. N4-Acetylaminobutanal + NAD+ + H2O <=> 4-Acetamidobutanoate + NADH + H+ (R05050, EC 1.2.1.3). Catalysed by aldehyde dehydrogenase (NAD+): KPL76_03440, KPL76_07740, KPL76_12355.
  2-Oxo-2,3-dihydrofuran-5-acetate <=> 3-Oxoadipate. 2-Oxo-2,3-dihydrofuran-5-acetate + H2O <=> 3-Oxoadipate (R02991, EC 3.1.1.24). Catalysed by 3-oxoadipate enol-lactonase / 4-carboxymuconolactone decarboxylase: pcaC (KPL76_03370).
  1-Acyl-sn-glycerol 3-phosphate <=> Phosphatidate. Phosphatidate + CoA <=> 1-Acyl-sn-glycerol 3-phosphate + Acyl-CoA (R02241, EC 2.3.1.51). Catalysed by 1-acyl-sn-glycerol-3-phosphate acyltransferase: KPL76_02840, KPL76_02865, KPL76_10450.
  2,5-Dioxopentanoate <=> 2-Oxoglutarate. 2,5-Dioxopentanoate + NADP+ + H2O <=> 2-Oxoglutarate + NADPH + H+ (R00264, EC 1.2.1.3). Catalysed by aldehyde dehydrogenase (NAD+): KPL76_03440, KPL76_07740, KPL76_12355.
  4-Amino-5-hydroxymethyl-2-methylpyrimidine diphosphate + 4-Methyl-5-(2-phosphooxyethyl)thiazole <=> Thiamin monophosphate. 4-Amino-5-hydroxymethyl-2-methylpyrimidine diphosphate + 4-Methyl-5-(2-phosphooxyethyl)thiazole <=> Diphosphate + Thiamin monophosphate (R03223, EC 2.5.1.3). Catalysed by thiamine-phosphate pyrophosphorylase: thiE.
  Phosphatidate <=> CDP-diacylglycerol. CTP + Phosphatidate <=> Diphosphate + CDP-diacylglycerol (R01799, EC 2.7.7.41). Catalysed by phosphatidate cytidylyltransferase: KPL76_08605.
  L-Arogenate <=> L-Phenylalanine. L-Arogenate <=> L-Phenylalanine + H2O + CO2 (R00691, EC 4.2.1.51). Catalysed by prephenate dehydratase: pheA.
  Hexadecanoic acid <=> Palmitoyl-CoA. ATP + Hexadecanoic acid + CoA <=> AMP + Palmitoyl-CoA + Diphosphate (R01280, EC 6.2.1.3). Catalysed by long-chain-fatty-acid---CoA ligase: KPL76_10095, KPL76_10440, KPL76_11800, KPL76_14235.
  D-Ribose 5-phosphate <=> 5-Phospho-alpha-D-ribose 1-diphosphate. ATP + D-Ribose 5-phosphate <=> AMP + 5-Phospho-alpha-D-ribose 1-diphosphate (R01049, EC 2.7.6.1). Catalysed by ribose-phosphate pyrophosphokinase: KPL76_14175.
  D-Ribose 5-phosphate + D-Glyceraldehyde 3-phosphate + L-Glutamine <=> Pyridoxal phosphate. D-Ribose 5-phosphate + D-Glyceraldehyde 3-phosphate + L-Glutamine <=> Pyridoxal phosphate + L-Glutamate + 3 H2O + Orthophosphate (R10089, EC 4.3.3.6). Catalysed by pyridoxal 5'-phosphate synthase pdxS subunit: pdxS (KPL76_11620); pyridoxal 5'-phosphate synthase pdxT subunit: pdxT (KPL76_11615).
  2-Oxoadipate <=> Glutaryl-CoA. 2-Oxoadipate + CoA + NAD+ <=> Glutaryl-CoA + CO2 + NADH + H+ (R01933, EC 1.2.1.-). Catalysed by dihydrolipoyl dehydrogenase: lpdA.
  Malonyl-[acyl-carrier protein] + Hexadecanoyl-[acp] <=> 3-Oxostearoyl-[acp]. Hexadecanoyl-[acp] + Malonyl-[acyl-carrier protein] <=> 3-Oxostearoyl-[acp] + Acyl-carrier protein + CO2 (R07762, EC 2.3.1.179). Catalysed by 3-oxoacyl-[acyl-carrier-protein] synthase II: KPL76_12135.
  3-Oxostearoyl-[acp] <=> (3R)-3-Hydroxyoctadecanoyl-[acyl-carrier protein]. 3-Oxostearoyl-[acp] + NADPH + H+ <=> (3R)-3-Hydroxyoctadecanoyl-[acyl-carrier protein] + NADP+ (R07763, EC 1.1.1.100). Catalysed by 3-oxoacyl-[acyl-carrier protein] reductase: fabG.
  Octanoic acid <=> [Lipoyl-carrier protein E2]-N6-octanoyl-L-lysine. ATP + Octanoic acid + Lipoyl-carrier protein E2 <=> [Lipoyl-carrier protein E2]-N6-octanoyl-L-lysine + AMP + Diphosphate (R12429, EC 6.3.1.20). Catalysed by lipoate---protein ligase: KPL76_04055.
  CoA <=> Acyl-carrier protein. CoA + Apo-[acyl-carrier protein] <=> Adenosine 3',5'-bisphosphate + Acyl-carrier protein (R01625, EC 2.7.8.7, 2.7.8.-). Catalysed by holo-[acyl-carrier protein] synthase: KPL76_00750; 4'-phosphopantetheinyl transferase: KPL76_09425.
  Acetoacetyl-CoA <=> Acetoacetate. Succinyl-CoA + Acetoacetate <=> Succinate + Acetoacetyl-CoA (R00410, EC 2.8.3.5). Catalysed by 3-oxoacid CoA-transferase subunit A: KPL76_01425; 3-oxoacid CoA-transferase subunit B: KPL76_01430.
  Acetoacetyl-CoA <=> (S)-3-Hydroxybutanoyl-CoA. (S)-3-Hydroxybutanoyl-CoA + NADP+ <=> Acetoacetyl-CoA + NADPH + H+ (R01976, EC 1.1.1.157). Catalysed by 3-hydroxybutyryl-CoA dehydrogenase: KPL76_00420, KPL76_03105.
  3-Oxopropanoate <=> beta-Alanine. beta-Alanine + 2-Oxoglutarate <=> 3-Oxopropanoate + L-Glutamate (R00908, EC 2.6.1.19, 2.6.1.55). Catalysed by 4-aminobutyrate aminotransferase / (S)-3-amino-2-methylpropionate transaminase / 5-aminovalerate transaminase: KPL76_02215, gabT; taurine---2-oxoglutarate transaminase: KPL76_08130.
  Propanoyl-CoA <=> Propanoyl phosphate. Propanoyl-CoA + Orthophosphate <=> Propanoyl phosphate + CoA (R00921, EC 2.3.1.8). Catalysed by phosphate acetyltransferase: pta.
  Propanoyl-CoA <=> 2-Methylacetoacetyl-CoA. Propanoyl-CoA + Acetyl-CoA <=> CoA + 2-Methylacetoacetyl-CoA (R00927, EC 2.3.1.16). Catalysed by acetyl-CoA acyltransferase: KPL76_03625, KPL76_11840.
  Propanoyl-CoA <=> Enzyme N6-(S-propyldihydrolipoyl)lysine. Propanoyl-CoA + Enzyme N6-(dihydrolipoyl)lysine <=> CoA + Enzyme N6-(S-propyldihydrolipoyl)lysine (R10998, EC 2.3.1.168). Catalysed by 2-oxoisovalerate dehydrogenase E2 component (dihydrolipoyl transacylase): KPL76_04430.
  2-Chloro-3-oxoadipate <=> 2,5-Dichloro-4-oxohex-2-enedioate. 2,5-Dichloro-4-oxohex-2-enedioate + 2 NADH + 2 H+ <=> 2-Chloro-3-oxoadipate + Hydrochloric acid + 2 NAD+ (R06848, EC 1.3.1.32). Catalysed by maleylacetate reductase: KPL76_07440.
  2,5-Dichloro-4-oxohex-2-enedioate <=> 2,5-Dichloro-carboxymethylenebut-2-en-4-olide. 2,5-Dichloro-carboxymethylenebut-2-en-4-olide + H2O <=> 2,5-Dichloro-4-oxohex-2-enedioate (R06835, EC 3.1.1.45). Catalysed by carboxymethylenebutenolidase: KPL76_02815, KPL76_14435.
  Fumarate <=> L-Aspartate. L-Aspartate <=> Fumarate + Ammonia (R00490, EC 4.3.1.1). Catalysed by aspartate ammonia-lyase: KPL76_12350.
  L-Glutamate <=> L-Glutamine. L-Glutamine + H2O <=> L-Glutamate + Ammonia (R00256, EC 3.5.1.2, 6.3.5.5). Catalysed by glutaminase: glsA (KPL76_07525); carbamoyl-phosphate synthase large subunit: carB; carbamoyl-phosphate synthase small subunit: carA; phosphoribosylformylglycinamidine synthase subunit PurQ / glutaminase: purQ.
  L-Glutamate <=> D-Glutamate (R00260, EC 5.1.1.3). Catalysed by glutamate racemase: murI (KPL76_13260).
  2-Oxoglutarate <=> L-Glutamate. 2 L-Glutamate + NADP+ <=> L-Glutamine + 2-Oxoglutarate + NADPH + H+ (R00114, EC 1.4.1.13). Catalysed by glutamate synthase (NADPH) large chain: gltB; glutamate synthase (NADPH) small chain: KPL76_11355.
  L-Glutamate <=> (S)-1-Pyrroline-5-carboxylate. (S)-1-Pyrroline-5-carboxylate + NAD+ + 2 H2O <=> L-Glutamate + NADH + H+ (R00707, EC 1.2.1.88). Catalysed by RHH-type transcriptional regulator, proline utilization regulon repressor / proline dehydrogenase / delta 1-pyrroline-5-carboxylate dehydrogenase: KPL76_04140, KPL76_07840.
  (4R)-4-Hydroxy-2-oxoglutarate <=> L-erythro-4-Hydroxyglutamate. L-erythro-4-Hydroxyglutamate + 2-Oxoglutarate <=> (4R)-4-Hydroxy-2-oxoglutarate + L-Glutamate (R05052, EC 2.6.1.1). Catalysed by aspartate aminotransferase: KPL76_02440.
  L-erythro-4-Hydroxyglutamate <=> L-1-Pyrroline-3-hydroxy-5-carboxylate. L-1-Pyrroline-3-hydroxy-5-carboxylate + NAD+ + 2 H2O <=> L-erythro-4-Hydroxyglutamate + NADH + H+ (R04444, EC 1.2.1.88). Catalysed by RHH-type transcriptional regulator, proline utilization regulon repressor / proline dehydrogenase / delta 1-pyrroline-5-carboxylate dehydrogenase: KPL76_04140, KPL76_07840.
  L-erythro-4-Hydroxyglutamate <=> L-1-Pyrroline-3-hydroxy-5-carboxylate. L-1-Pyrroline-3-hydroxy-5-carboxylate + NADP+ + 2 H2O <=> L-erythro-4-Hydroxyglutamate + NADPH + H+ (R04445, EC 1.2.1.88). Catalysed by RHH-type transcriptional regulator, proline utilization regulon repressor / proline dehydrogenase / delta 1-pyrroline-5-carboxylate dehydrogenase: KPL76_04140, KPL76_07840.
  L-erythro-4-Hydroxyglutamate <=> L-4-Hydroxyglutamate semialdehyde. L-erythro-4-Hydroxyglutamate + NADH + H+ <=> L-4-Hydroxyglutamate semialdehyde + NAD+ + H2O (R05051, EC 1.2.1.88). Catalysed by RHH-type transcriptional regulator, proline utilization regulon repressor / proline dehydrogenase / delta 1-pyrroline-5-carboxylate dehydrogenase: KPL76_04140, KPL76_07840.
  Glyoxylate <=> Glycolate. Glycolate + Acceptor <=> Glyoxylate + Reduced acceptor (R00476, EC 1.1.99.14). Catalysed by glycolate dehydrogenase FAD-linked subunit: KPL76_12340.
  Glycine <=> L-Threonine. L-Threonine <=> Glycine + Acetaldehyde (R00751, EC 4.1.2.48). Catalysed by threonine aldolase: KPL76_05130.
  Acetate <=> Acetyl adenylate. ATP + Acetate <=> Diphosphate + Acetyl adenylate (R00316, EC 6.2.1.1). Catalysed by acetyl-CoA synthetase: acs, KPL76_01495.
  Acetyl adenylate <=> Acetyl-CoA. Acetyl adenylate + CoA <=> AMP + Acetyl-CoA (R00236, EC 6.2.1.1). Catalysed by acetyl-CoA synthetase: acs, KPL76_01495.
  Acetaldehyde <=> Acetate. Acetaldehyde + NAD+ + H2O <=> Acetate + NADH + H+ (R00710, EC 1.2.1.3). Catalysed by aldehyde dehydrogenase (NAD+): KPL76_03440, KPL76_07740, KPL76_12355.
  Acetaldehyde <=> Acetate. Acetaldehyde + NADP+ + H2O <=> Acetate + NADPH + H+ (R00711, EC 1.2.1.-). Catalysed by aldehyde dehydrogenase: KPL76_10280.
  Pyruvate <=> Acetyl-CoA. Pyruvate + CoA + NAD+ <=> Acetyl-CoA + CO2 + NADH + H+ (R00209, EC 1.2.1.104). Catalysed by pyruvate dehydrogenase E1 component: aceE (KPL76_12110); dihydrolipoyl dehydrogenase: lpdA; pyruvate dehydrogenase E2 component (dihydrolipoyllysine-residue acetyltransferase): KPL76_03880, sucB (KPL76_11955).
  Pyruvate <=> L-Cysteine. L-Cysteine + H2O <=> Hydrogen sulfide + Pyruvate + Ammonia (R00782, EC 4.4.1.28). Catalysed by L-cysteine desulfidase: KPL76_09265.
  L-Cysteate <=> 3-Sulfopyruvate. L-Cysteate + 2-Oxoglutarate <=> 3-Sulfopyruvate + L-Glutamate (R02433, EC 2.6.1.1). Catalysed by aspartate aminotransferase: KPL76_02440.
  D-Alanine <=> D-Alanyl-D-alanine. ATP + 2 D-Alanine <=> ADP + Orthophosphate + D-Alanyl-D-alanine (R01150, EC 6.3.2.4). Catalysed by D-alanine-D-alanine ligase: KPL76_04560, KPL76_07980.
  Pyruvate <=> Mercaptopyruvate. Mercaptopyruvate + Thioredoxin <=> Hydrogen sulfide + Pyruvate + Thioredoxin disulfide (R03105, EC 2.8.1.2). Catalysed by thiosulfate/3-mercaptopyruvate sulfurtransferase: KPL76_05545, KPL76_11815, KPL76_14250.
  3-Sulfinylpyruvate <=> 3-Sulfino-L-alanine. 3-Sulfino-L-alanine + 2-Oxoglutarate <=> 3-Sulfinylpyruvate + L-Glutamate (R02619, EC 2.6.1.1). Catalysed by aspartate aminotransferase: KPL76_02440.
  L-Cysteine + [Enzyme]-cysteine <=> [Enzyme]-S-sulfanylcysteine. [Enzyme]-cysteine + L-Cysteine <=> [Enzyme]-S-sulfanylcysteine + L-Alanine (R07460, EC 2.8.1.7). Catalysed by cysteine desulfurase: KPL76_08670, KPL76_13125.
  3-Sulfino-L-alanine <=> Hypotaurine. 3-Sulfino-L-alanine <=> Hypotaurine + CO2 (R02466, EC 4.1.1.15). Catalysed by glutamate decarboxylase: KPL76_02135, KPL76_03570.
  Taurine <=> L-Cysteate. L-Cysteate <=> Taurine + CO2 (R01682, EC 4.1.1.15). Catalysed by glutamate decarboxylase: KPL76_02135, KPL76_03570.
  Taurine <=> Sulfoacetaldehyde. Taurine + 2-Oxoglutarate <=> Sulfoacetaldehyde + L-Glutamate (R01684, EC 2.6.1.55). Catalysed by taurine---2-oxoglutarate transaminase: KPL76_08130.
  Mercaptopyruvate <=> L-Cysteine. L-Cysteine + 2-Oxoglutarate <=> Mercaptopyruvate + Glutamate (R00896, EC 2.6.1.1). Catalysed by aspartate aminotransferase: KPL76_02440.
  Phosphoenolpyruvate <=> Pyruvate. Nucleoside triphosphate + Pyruvate <=> NDP + Phosphoenolpyruvate (R02320, EC 2.7.1.40). Catalysed by pyruvate kinase: pyk.
  Phosphoenolpyruvate <=> Enolpyruvoyl-2-diphospho-5'-guanosine. Phosphoenolpyruvate + GTP <=> Enolpyruvoyl-2-diphospho-5'-guanosine + Diphosphate (R12646, EC 2.7.7.105). Catalysed by 2-phospho-L-lactate/phosphoenolpyruvate guanylyltransferase: cofC.
  Enolpyruvoyl-2-diphospho-5'-guanosine <=> Dehydro coenzyme F420-0. Enolpyruvoyl-2-diphospho-5'-guanosine + 7,8-Didemethyl-8-hydroxy-5-deazariboflavin <=> GMP + Dehydro coenzyme F420-0 (R12648, EC 2.7.8.28). Catalysed by LPPG:FO 2-phospho-L-lactate transferase: KPL76_08075.
  Dehydro coenzyme F420-0 <=> Coenzyme F420-0. Coenzyme F420-0 + FMN <=> Dehydro coenzyme F420-0 + Reduced FMN (R12720, EC 1.3.8.17). Catalysed by dehydro coenzyme F420 reductase / coenzyme F420-0:L-glutamate ligase / coenzyme F420-1:gamma-L-glutamate ligase: KPL76_08050.
  Oxaloacetate <=> L-Aspartate. L-Aspartate + H2O + Oxygen <=> Oxaloacetate + Ammonia + Hydrogen peroxide (R00357, EC 1.4.3.16). Catalysed by L-aspartate oxidase: nadB.
  2-Oxoglutarate <=> Succinyl-CoA. 2-Oxoglutarate + CoA + NAD+ <=> Succinyl-CoA + CO2 + NADH + H+ (R08549, EC 1.2.1.105). Catalysed by dihydrolipoyl dehydrogenase: lpdA; multifunctional 2-oxoglutarate metabolism enzyme: KPL76_13080.
  D-Glutamate <=> D-Glutamine. D-Glutamine + H2O <=> D-Glutamate + Ammonia (R01579, EC 3.5.1.2). Catalysed by glutaminase: glsA; phosphoribosylformylglycinamidine synthase subunit PurQ / glutaminase: purQ.
  5'-Methylthioadenosine <=> 5'-S-Methyl-5'-thioinosine. 5'-Methylthioadenosine + H2O <=> 5'-S-Methyl-5'-thioinosine + Ammonia (R09660, EC 3.5.4.31). Catalysed by 5-methylthioadenosine/S-adenosylhomocysteine deaminase: KPL76_07910.
  2-Hydroxy-6-oxoocta-2,4,7-trienoate <=> 3-Vinylcatechol. 3-Vinylcatechol + Oxygen <=> 2-Hydroxy-6-oxoocta-2,4,7-trienoate (R05404, EC 1.13.11.2). Catalysed by catechol 2,3-dioxygenase: KPL76_05370.
  (S)-Methylmalonate semialdehyde <=> Propanoyl-CoA. (S)-Methylmalonate semialdehyde + CoA + NAD+ <=> Propanoyl-CoA + CO2 + NADH + H+ (R00935, EC 1.2.1.27). Catalysed by malonate-semialdehyde dehydrogenase (acetylating) / methylmalonate-semialdehyde dehydrogenase: KPL76_01640, KPL76_13715.
  (S)-Methylmalonate semialdehyde <=> Methylmalonate. (S)-Methylmalonate semialdehyde + NAD+ + H2O <=> Methylmalonate + NADH + H+ (R03869, EC 1.2.1.3). Catalysed by aldehyde dehydrogenase (NAD+): KPL76_03440, KPL76_07740, KPL76_12355.
  (S)-Methylmalonate semialdehyde <=> L-3-Aminoisobutanoate. L-3-Aminoisobutanoate + 2-Oxoglutarate <=> (S)-Methylmalonate semialdehyde + L-Glutamate (R04188, EC 2.6.1.22). Catalysed by 4-aminobutyrate aminotransferase / (S)-3-amino-2-methylpropionate transaminase / 5-aminovalerate transaminase: KPL76_02215, gabT.
  2-Methylpropanoyl-CoA <=> [Dihydrolipoyllysine-residue (2-methylpropanoyl)transferase] S-(2-methylpropanoyl)dihydrolipoyllysine. 2-Methylpropanoyl-CoA + Enzyme N6-(dihydrolipoyl)lysine <=> CoA + [Dihydrolipoyllysine-residue (2-methylpropanoyl)transferase] S-(2-methylpropanoyl)dihydrolipoyllysine (R02662, EC 2.3.1.168). Catalysed by 2-oxoisovalerate dehydrogenase E2 component (dihydrolipoyl transacylase): KPL76_04430.
  2-Phenylacetamide <=> Phenylacetic acid. 2-Phenylacetamide + H2O <=> Phenylacetic acid + Ammonia (R02540, EC 3.5.1.4). Catalysed by amidase: KPL76_05685, KPL76_07250, KPL76_12980.
